One subsystem of SRR9206305.asm1 (Gibbons-Lab/2021_microbiome_course_data), a genome-scale metabolic model of an organism or community that the file does not name: 16 reactions and 20 genes.
The model file names no subsystems; reactions are grouped by the subsystem or pathway that their identifiers have in BiGG, VMH, KEGG or MetaCyc, so a group may be only a fragment of its pathway.

1. Oxoglutarate dehydrogenase (dihydrolipoamide S-succinyltransferase), EC 2.3.1.61
   Coenzyme A + S Succinyldihydrolipoamide => Dihydrolipoamide + Succinyl-CoA  (cytosol)
   Genes: k141_18_8
   MetaNetX MNXR95656

2. Succinyl-CoA synthetase (ADP-forming), EC 6.2.1.5
   ATP + Coenzyme A + Succinate <=> ADP + Phosphate + Succinyl-CoA  (cytosol)
   Genes: k141_221_8 or (k141_272_10 and k141_272_11)
   Rhea 17661, 17662; KEGG R00405; MetaNetX MNXR104635

3. FRD, EC 1.3.5.1
   Flavin adenine dinucleotide reduced + Fumarate => Flavin adenine dinucleotide oxidized + Succinate  (cytosol)
   Genes: k141_221_17
   Rhea 30343, 30344; KEGG R00408; MetaNetX MNXR99636

4. Fumarate reductase
   Fumarate + Menaquinol 8 => Menaquinone 8 + Succinate  (cytosol)
   Genes: k141_221_17
   Rhea 29215, 29216; MetaNetX MNXR99637

5. Fumarate reductase, EC 1.3.99.1
   2-Demethylmenaquinol 8 + Fumarate => 2-Demethylmenaquinone 8 + Succinate  (cytosol)
   Genes: k141_221_17
   MetaNetX MNXR99639

6. Fumarase, EC 4.2.1.2
   Fumarate + H2O <=> L-Malate  (cytosol)
   Genes: k141_101_13 or k141_207_3
   Rhea 12460, 12461; KEGG R01082; MetaNetX MNXR99705

7. Malate dehydrogenase, EC 1.1.1.299, 1.1.1.37
   L-Malate + Nicotinamide adenine dinucleotide <=> H+ + Nicotinamide adenine dinucleotide - reduced + Oxaloacetate  (cytosol)
   Genes: k141_17_73 or k141_195_11
   Rhea 21432, 21433; KEGG R00342; MetaNetX MNXR101439

8. Citrate synthase, EC 2.3.3.1, 2.3.3.16, 2.3.3.3
   Acetyl-CoA + H2O + Oxaloacetate => Citrate + Coenzyme A + H+  (cytosol)
   Genes: k141_153_23
   Rhea 16845, 16846; KEGG R00351; MetaNetX MNXR96920

9. Aconitate hydratase, EC 4.2.1.3
   Citrate <=> Isocitrate  (cytosol)
   Genes: k141_153_21 or (k141_65_34 and k141_65_35)
   Rhea 10336, 10337; KEGG R01324; MetaNetX MNXR95384

10. Aconitase (half-reaction B, Isocitrate hydro-lyase), EC 4.2.1.3
   Cis-Aconitate + H2O <=> Isocitrate  (cytosol)
   Genes: k141_153_21
   Rhea 22144, 22145; KEGG R01900; MetaNetX MNXR95387

11. Isocitrate dehydrogenase (NADP), EC 1.1.1.42
   Isocitrate + Nicotinamide adenine dinucleotide phosphate <=> 2-Oxoglutarate + CO2 + Nicotinamide adenine dinucleotide phosphate - reduced  (cytosol)
   Genes: k141_153_22
   Rhea 19629, 19630; KEGG R00267; MetaNetX MNXR100781

12. 2-Oxogluterate dehydrogenase, EC 1.2.1.52, 1.2.4.2, 1.8.1.4, 2.3.1.61
   2-Oxoglutarate + Coenzyme A + Nicotinamide adenine dinucleotide => CO2 + Nicotinamide adenine dinucleotide - reduced + Succinyl-CoA  (cytosol)
   Genes: k141_172_37 or k141_221_15 or (k141_18_8 and k141_221_15)
   Rhea 27786, 27787; KEGG R08549; MetaNetX MNXR95655

13. MNXR84838
   2-Oxoglutarate + Coenzyme A + 2 Oxidized ferredoxin => CO2 + 2 Reduced ferredoxin + H+ + Succinyl-CoA  (cytosol)
   Genes: k141_183_13 and k141_183_14

14. 2 oxoglutarate decarboxylase, EC 4.1.1.71
   2-Oxoglutarate + H+ => CO2 + Succinic semialdehyde  (cytosol)
   Genes: k141_175_22
   Rhea 10524, 10525; KEGG R00272; MetaNetX MNXR102243

15. Aconitase (half-reaction A, Citrate hydro-lyase), EC 4.2.1.3
   Citrate <=> Cis-Aconitate + H2O  (cytosol)
   Genes: k141_153_21
   Rhea 10228, 10229; KEGG R01325; MetaNetX MNXR95386

16. Succinate dehydrogenase, EC 1.3.5.1
   Flavin adenine dinucleotide reduced + Fumarate => Flavin adenine dinucleotide oxidized + Succinate  (cytosol)
   Genes: k141_191_53 or k141_221_17
   Rhea 30343, 30344; KEGG R00408; MetaNetX MNXR99636

Subsystem: Citric Acid Cycle